AGORA2 Bacillus cereus HD73: Caffeine metabolism
Organism: Bacillus cereus HD73
4 reactions and 1 gene.

1. 1,7-dimethylxanthine:oxygen oxidoreductase
   H2O + O2 + Paraxanthine → 1,7-Dimethyluric acid + Hydrogen peroxide  (cytosol)
   Genes: WP_000940073.1

2. 1-methylxanthine:oxygen oxidoreductase
   1-Methylxanthine + H2O + O2 → 1-Methyluric acid + Hydrogen peroxide  (cytosol)
   Genes: WP_000940073.1

3. 3,7-dimethylxanthine:oxygen oxidoreductase
   3,7-Dimethylxanthine + H2O + O2 → 3,7-Dimethyluric acid + Hydrogen peroxide  (cytosol)
   Genes: WP_000940073.1

4. 7-methylxanthine:oxygen oxidoreductase
   7-Methylxanthine + H2O + O2 → 7-Methyluric acid + Hydrogen peroxide  (cytosol)
   Genes: WP_000940073.1